Naphthalene degradation in Lacticaseibacillus sharpeae JCM 1186 = DSM 20505
Subsystem of Lactobacillus sharpeae JCM 1186 = DSM 20505 (Tjmoutinho/Lactobacillus), a genome-scale metabolic model of Lacticaseibacillus sharpeae JCM 1186 = DSM 20505. It holds 7 reactions and 3 genes.
The model file names no subsystems; reactions are grouped by the subsystem or pathway that their identifiers have in BiGG, VMH, KEGG or MetaCyc, so a group may be only a fragment of its pathway.

1. rxn04723, EC 1.2.1.-
   H2O + NAD + 3-Methylsalicylaldehyde ⇌ NADH + 2 H+ + 3-Methylsalicylate  (cytosol)
   Genes: 1291052_._5_._peg_._1474

2. (2-naphthyl)methanol:NAD+ oxidoreductase, EC 1.1.1.1
   NAD + (2-Naphthyl)methanol ⇌ NADH + H+ + 2-Naphthaldehyde  (cytosol)
   Genes: 1291052_._5_._peg_._1736 or 1291052_._5_._peg_._476

3. rxn04737, EC 1.2.1.-
   H2O + NAD + 2-Naphthaldehyde ⇌ NADH + 2 H+ + 2-Naphthoic acid  (cytosol)
   Genes: 1291052_._5_._peg_._1474

4. salicylaldehyde:NAD+ oxidoreductase, EC 1.2.1.-, 1.2.1.65
   H2O + NAD + Salicylaldehyde ⇌ NADH + 2 H+ + SALC  (cytosol)
   Genes: 1291052_._5_._peg_._1474

5. 1-hydroxymethylnaphthalene:NAD+ oxidoreductase, EC 1.1.1.1
   NAD + 1-Naphthalenemethanol ⇌ NADH + H+ + 1-Naphthaldehyde  (cytosol)
   Genes: 1291052_._5_._peg_._1736 or 1291052_._5_._peg_._476

6. rxn04727, EC 1.2.1.-
   H2O + NAD + 1-Naphthaldehyde ⇌ NADH + 2 H+ + 1-Naphthoic acid  (cytosol)
   Genes: 1291052_._5_._peg_._1474

7. rxn04744, EC 1.2.1.-
   H2O + NAD + 4-Hydroxymethylsalicylaldehyde ⇌ NADH + 2 H+ + 4-Hydroxymethylsalicylate  (cytosol)
   Genes: 1291052_._5_._peg_._1474